A KEGG organism pathway
Organism: Pseudomonas cucumis (Prokaryotes > Bacteria > other Gammaproteobacteria > Pseudomonas)
Derived from the reference map by orthology, which does not show that the pathway is active here.
Only part of this genome's gene assignments is listed here. (part 1 of 3)

[Reaction sequence 1]
Step 1: beta-D-Glucose 6-phosphate <=> D-Glucono-1,5-lactone 6-phosphate. beta-D-Glucose 6-phosphate + NADP+ <=> D-Glucono-1,5-lactone 6-phosphate + NADPH + H+ (R02736, EC 1.1.1.363, 1.1.1.49). Catalysed by glucose-6-phosphate 1-dehydrogenase: zwf (PSH97_13510), zwf (PSH97_21270). Alternatively: beta-D-Glucose 6-phosphate + NAD+ <=> D-Glucono-1,5-lactone 6-phosphate + NADH + H+ (R10907, EC 1.1.1.363). Catalysed by glucose-6-phosphate 1-dehydrogenase: zwf.
Step 2: D-Glucono-1,5-lactone 6-phosphate <=> 6-Phospho-D-gluconate. D-Glucono-1,5-lactone 6-phosphate + H2O <=> 6-Phospho-D-gluconate (R02035, EC 3.1.1.31). Catalysed by 6-phosphogluconolactonase: pgl (PSH97_21265); 6-phosphogluconolactonase: PSH97_12865.
Step 3: 6-Phospho-D-gluconate <=> D-Ribulose 5-phosphate. 6-Phospho-D-gluconate + NADP+ <=> D-Ribulose 5-phosphate + CO2 + NADPH + H+ (R01528, EC 1.1.1.44). Catalysed by 6-phosphogluconate dehydrogenase: gnd (PSH97_13505). Alternatively: 6-Phospho-D-gluconate + NAD+ <=> D-Ribulose 5-phosphate + CO2 + NADH + H+ (R10221, EC 1.1.1.343). Catalysed by 6-phosphogluconate dehydrogenase: gnd.
Step 4: D-Ribulose 5-phosphate <=> D-Xylulose 5-phosphate (R01529, EC 5.1.3.1). Catalysed by ribulose-phosphate 3-epimerase: rpe (PSH97_25365).
Step 5: From the product of step 3: D-Ribulose 5-phosphate <=> D-Ribose 5-phosphate. D-Ribose 5-phosphate <=> D-Ribulose 5-phosphate (R01056, EC 5.3.1.6). Catalysed by ribose 5-phosphate isomerase A: rpiA (PSH97_26645).
Step 6: D-Ribose 5-phosphate + D-Xylulose 5-phosphate <=> Sedoheptulose 7-phosphate + D-Glyceraldehyde 3-phosphate. Sedoheptulose 7-phosphate + D-Glyceraldehyde 3-phosphate <=> D-Ribose 5-phosphate + D-Xylulose 5-phosphate (R01641, EC 2.2.1.1). Catalysed by transketolase: tkt (PSH97_26065).
Step 7: Sedoheptulose 7-phosphate + D-Glyceraldehyde 3-phosphate <=> D-Erythrose 4-phosphate + D-Fructose 6-phosphate (R08575, EC 2.2.1.2). Catalysed by transaldolase: tal (PSH97_09710).
Step 8: D-Erythrose 4-phosphate + D-Xylulose 5-phosphate <=> D-Fructose 6-phosphate + D-Glyceraldehyde 3-phosphate. D-Fructose 6-phosphate + D-Glyceraldehyde 3-phosphate <=> D-Erythrose 4-phosphate + D-Xylulose 5-phosphate (R01067, EC 2.2.1.1). Catalysed by transketolase: tkt.
Step 9: D-Fructose 6-phosphate <=> alpha-D-Glucose 6-phosphate. alpha-D-Glucose 6-phosphate <=> D-Fructose 6-phosphate (R13199, EC 5.3.1.9). Catalysed by glucose-6-phosphate isomerase: pgi (PSH97_23725).
Step 10: alpha-D-Glucose 6-phosphate <=> beta-D-Glucose 6-phosphate (R02739, EC 5.1.3.15, 5.3.1.9). Catalysed by glucose-6-phosphate 1-epimerase: PSH97_27935; glucose-6-phosphate isomerase: pgi.

[Reaction sequence 2]
Step 1: Benzoate <=> (1R,6S)-1,6-Dihydroxycyclohexa-2,4-diene-1-carboxylate. Benzoate + NADH + H+ + Oxygen <=> (1R,6S)-1,6-Dihydroxycyclohexa-2,4-diene-1-carboxylate + NAD+ (R05621, EC 1.14.12.10). Catalysed by benzoate/toluate 1,2-dioxygenase subunit alpha: benA (PSH97_17080); benzoate/toluate 1,2-dioxygenase subunit beta: benB (PSH97_17075); benzoate/toluate 1,2-dioxygenase reductase component: benC (PSH97_17070).
Step 2: (1R,6S)-1,6-Dihydroxycyclohexa-2,4-diene-1-carboxylate <=> Catechol. (1R,6S)-1,6-Dihydroxycyclohexa-2,4-diene-1-carboxylate + NAD+ <=> Catechol + NADH + CO2 + H+ (R00813, EC 1.3.1.25). Catalysed by dihydroxycyclohexadiene carboxylate dehydrogenase: PSH97_17065.
Step 3: New starting compound: Toluate <=> cis-1,2-Dihydroxy-4-methylcyclohexa-3,5-diene-1-carboxylate. Toluate + Oxygen + NADH + H+ <=> cis-1,2-Dihydroxy-4-methylcyclohexa-3,5-diene-1-carboxylate + NAD+ (R05290, EC 1.14.12.-). Catalysed by benzoate/toluate 1,2-dioxygenase subunit alpha: benA; benzoate/toluate 1,2-dioxygenase subunit beta: benB; benzoate/toluate 1,2-dioxygenase reductase component: benC.
Step 4: cis-1,2-Dihydroxy-4-methylcyclohexa-3,5-diene-1-carboxylate <=> 4-Methylcatechol. cis-1,2-Dihydroxy-4-methylcyclohexa-3,5-diene-1-carboxylate + NAD+ <=> 4-Methylcatechol + CO2 + NADH + H+ (R05292, EC 1.3.1.67). Catalysed by dihydroxycyclohexadiene carboxylate dehydrogenase: PSH97_17065.
Step 5: New starting compound: o-Toluate <=> 1,2-Dihydroxy-6-methylcyclohexa-3,5-dienecarboxylate. o-Toluate + Oxygen + NADH + H+ <=> 1,2-Dihydroxy-6-methylcyclohexa-3,5-dienecarboxylate + NAD+ (R05428, EC 1.14.12.-). Catalysed by benzoate/toluate 1,2-dioxygenase subunit alpha: benA; benzoate/toluate 1,2-dioxygenase subunit beta: benB; benzoate/toluate 1,2-dioxygenase reductase component: benC.
Step 6: 1,2-Dihydroxy-6-methylcyclohexa-3,5-dienecarboxylate <=> 2,3-Dihydroxytoluene. 1,2-Dihydroxy-6-methylcyclohexa-3,5-dienecarboxylate + NAD+ <=> 2,3-Dihydroxytoluene + NADH + CO2 + H+ (R05314, EC 1.3.1.68). Catalysed by dihydroxycyclohexadiene carboxylate dehydrogenase: PSH97_17065.
Step 7: New starting compound: m-Methylbenzoate <=> 1,6-Dihydroxy-5-methylcyclohexa-2,4-dienecarboxylate. m-Methylbenzoate + NADH + Oxygen + H+ <=> 1,6-Dihydroxy-5-methylcyclohexa-2,4-dienecarboxylate + NAD+ (R05665, EC 1.14.12.-). Catalysed by benzoate/toluate 1,2-dioxygenase subunit alpha: benA; benzoate/toluate 1,2-dioxygenase subunit beta: benB; benzoate/toluate 1,2-dioxygenase reductase component: benC.
Step 8: 1,6-Dihydroxy-5-methylcyclohexa-2,4-dienecarboxylate <=> 2,3-Dihydroxytoluene. 1,6-Dihydroxy-5-methylcyclohexa-2,4-dienecarboxylate + NAD+ <=> 2,3-Dihydroxytoluene + CO2 + NADH + H+ (R05309, EC 1.3.1.-). Catalysed by dihydroxycyclohexadiene carboxylate dehydrogenase: PSH97_17065.

[Reaction sequence 3 (genes listed for only part of it)]
Step 1: L-Lysine <=> 5-Aminopentanamide. L-Lysine + Oxygen <=> 5-Aminopentanamide + CO2 + H2O (R00449, EC 1.13.12.2). Catalysed by lysine 2-monooxygenase: PSH97_25545.
Step 2: 5-Aminopentanamide <=> 5-Aminopentanoate. 5-Aminopentanamide + H2O <=> 5-Aminopentanoate + Ammonia (R02273, EC 3.5.1.30). Catalysed by 5-aminopentanamidase: PSH97_25550.
Step 3: 5-Aminopentanoate <=> 5-Oxopentanoate. 5-Aminopentanoate + 2-Oxoglutarate <=> 5-Oxopentanoate + L-Glutamate (R02274, EC 2.6.1.48). Catalysed by 4-aminobutyrate aminotransferase / (S)-3-amino-2-methylpropionate transaminase / 5-aminovalerate transaminase: gabT (PSH97_15550); 5-aminovalerate/4-aminobutyrate aminotransferase: gabT (PSH97_00880).
Step 4: 5-Oxopentanoate <=> Glutarate. 5-Oxopentanoate + NAD+ + H2O <=> Glutarate + NADH + H+ (R02401, EC 1.2.1.20). Catalysed by succinate-semialdehyde dehydrogenase / glutarate-semialdehyde dehydrogenase: gabD (PSH97_00875), PSH97_10325, PSH97_15585, PSH97_16070.
Step 5: Glutarate + 2-Oxoglutarate <=> (S)-2-Hydroxyglutarate + Succinate. Reaction R12216.
Step 6: (S)-2-Hydroxyglutarate <=> 2-Oxoglutarate. Reaction R12217.
Step 7: From the product of step 4: Glutarate <=> Glutaryl-CoA. Reaction R13035.
Step 8: Glutaryl-CoA <=> Crotonoyl-CoA. Glutaryl-CoA + Electron-transferring flavoprotein <=> Crotonoyl-CoA + Reduced electron-transferring flavoprotein + CO2 (R02488, EC 1.3.8.6). Catalysed by glutaryl-CoA dehydrogenase: PSH97_00570.
Step 9: Crotonoyl-CoA <=> (S)-3-Hydroxybutanoyl-CoA. (S)-3-Hydroxybutanoyl-CoA <=> Crotonoyl-CoA + H2O (R03026, EC 4.2.1.17). Catalysed by enoyl-CoA hydratase: PSH97_14430; 3-hydroxyacyl-CoA dehydrogenase / enoyl-CoA hydratase / 3-hydroxybutyryl-CoA epimerase: PSH97_09025; 3-hydroxyacyl-CoA dehydrogenase / enoyl-CoA hydratase / 3-hydroxybutyryl-CoA epimerase / enoyl-CoA isomerase: fadB (PSH97_09545).
Step 10: (S)-3-Hydroxybutanoyl-CoA <=> Acetoacetyl-CoA. (S)-3-Hydroxybutanoyl-CoA + NAD+ <=> Acetoacetyl-CoA + NADH + H+ (R01975, EC 1.1.1.35). Catalysed by 3-hydroxyacyl-CoA dehydrogenase / enoyl-CoA hydratase / 3-hydroxybutyryl-CoA epimerase: PSH97_09025; 3-hydroxyacyl-CoA dehydrogenase / enoyl-CoA hydratase / 3-hydroxybutyryl-CoA epimerase / enoyl-CoA isomerase: fadB.
Step 11: Acetoacetyl-CoA <=> Acetyl-CoA. 2 Acetyl-CoA <=> CoA + Acetoacetyl-CoA (R00238, EC 2.3.1.16, 2.3.1.9). Catalysed by acetyl-CoA C-acetyltransferase: PSH97_03130, PSH97_09020, PSH97_11255, PSH97_14440, PSH97_15385, PSH97_15955; acetyl-CoA acyltransferase: fadA (PSH97_09550), PSH97_20320.

[Reaction sequence 4]
Step 1: Oxaloacetate + Propanoyl-CoA <=> 2-Methylcitrate. 2-Methylcitrate + CoA <=> Propanoyl-CoA + Oxaloacetate + H2O (R00931, EC 2.3.3.5). Catalysed by 2-methylcitrate synthase: prpC (PSH97_09155).
Step 2: 2-Methylcitrate <=> 2-Methyl-trans-aconitate. 2-Methylcitrate <=> 2-Methyl-trans-aconitate + H2O (R11263, EC 4.2.1.117). Catalysed by 2-methylcitrate dehydratase (2-methyl-trans-aconitate forming): acnD (PSH97_09160).
Step 3: 2-Methyl-trans-aconitate <=> (Z)-But-2-ene-1,2,3-tricarboxylate (R11264, EC 5.3.3.-). Catalysed by 2-methylaconitate isomerase: prpF (PSH97_09165).
Alternative to steps 2-3: 2-Methylcitrate <=> (Z)-But-2-ene-1,2,3-tricarboxylate. 2-Methylcitrate <=> (Z)-But-2-ene-1,2,3-tricarboxylate + H2O (R04424, EC 4.2.1.79). Catalysed by 2-methylcitrate dehydratase: prpD (PSH97_09170).
Step 4: (Z)-But-2-ene-1,2,3-tricarboxylate <=> (2S,3R)-3-Hydroxybutane-1,2,3-tricarboxylate. (2S,3R)-3-Hydroxybutane-1,2,3-tricarboxylate <=> (Z)-But-2-ene-1,2,3-tricarboxylate + H2O (R04425, EC 4.2.1.99). Catalysed by aconitate hydratase 2 / 2-methylisocitrate dehydratase: acnB (PSH97_12580); aconitate hydratase A / 2-methylisocitrate dehydratase: acnA (PSH97_09490).
Step 5: (2S,3R)-3-Hydroxybutane-1,2,3-tricarboxylate <=> Succinate. (2S,3R)-3-Hydroxybutane-1,2,3-tricarboxylate <=> Pyruvate + Succinate (R00409, EC 4.1.3.30). Catalysed by isocitrate/methylisocitrate lyase: aceA (PSH97_18385); methylisocitrate lyase: prpB (PSH97_09150).
Step 6: Succinate <=> Fumarate. Quinone + Succinate <=> Hydroquinone + Fumarate (R02164, EC 1.3.5.1). Catalysed by succinate dehydrogenase flavoprotein subunit: sdhA (PSH97_08305); succinate dehydrogenase iron-sulfur subunit: PSH97_08310; succinate dehydrogenase cytochrome b subunit: sdhC (PSH97_08295); succinate dehydrogenase membrane anchor subunit: sdhD (PSH97_08300).
Step 7: Fumarate <=> (S)-Malate. (S)-Malate <=> Fumarate + H2O (R01082, EC 4.2.1.2). Catalysed by fumarate hydratase, class I: PSH97_21870; fumarate hydratase, class II: PSH97_04125, PSH97_20305.
Step 8: (S)-Malate <=> Oxaloacetate. (S)-Malate + Quinone <=> Oxaloacetate + Hydroquinone (R00361, EC 1.1.5.4). Catalysed by malate dehydrogenase (quinone): mqo (PSH97_17665), mqo (PSH97_23300).

[Reaction sequence 5]
Step 1: Nitrate <=> Nitrite. Nitrite + Acceptor + H2O <=> Nitrate + Reduced acceptor (R00798, EC 1.7.99.-). Catalysed by nitrate reductase / nitrite oxidoreductase, alpha subunit: PSH97_16770; nitrate reductase / nitrite oxidoreductase, beta subunit: narH (PSH97_16765); nitrate reductase gamma subunit: narI (PSH97_16755).
Step 2: Nitrite <=> Nitric oxide. Nitric oxide + H2O + Ferricytochrome c <=> Nitrite + Ferrocytochrome c + H+ (R00783, EC 1.7.2.1). Catalysed by nitrite reductase (NO-forming) / hydroxylamine reductase: nirS (PSH97_16895). Alternatively: Nitric oxide + H2O + Oxidized azurin <=> Nitrite + Reduced azurin + H+ (R00785, EC 1.7.2.1). Catalysed by nitrite reductase (NO-forming) / hydroxylamine reductase: nirS.
Step 3: Nitric oxide <=> Nitrous oxide. 2 Nitric oxide + 2 Ferrocytochrome c + 2 H+ <=> Nitrous oxide + 2 Ferricytochrome c + H2O (R00294, EC 1.7.2.5). Catalysed by nitric oxide reductase subunit B: PSH97_16870.
Step 4: Nitrous oxide <=> Nitrogen. Nitrogen + 2 Ferricytochrome c + H2O <=> Nitrous oxide + 2 Ferrocytochrome c + 2 H+ (R02804, EC 1.7.2.4). Catalysed by nitrous-oxide reductase: nosZ (PSH97_16975).

[Reaction sequence 6]
Step 1: 3,4-Dihydroxyphenylacetate <=> 2-Hydroxy-5-carboxymethylmuconate semialdehyde. 3,4-Dihydroxyphenylacetate + Oxygen <=> 2-Hydroxy-5-carboxymethylmuconate semialdehyde (R03303, EC 1.13.11.15). Catalysed by 3,4-dihydroxyphenylacetate 2,3-dioxygenase: hpaD (PSH97_16045).
Step 2: 2-Hydroxy-5-carboxymethylmuconate semialdehyde <=> 5-Carboxymethyl-2-hydroxymuconate. 2-Hydroxy-5-carboxymethylmuconate semialdehyde + NAD+ + H2O <=> 5-Carboxymethyl-2-hydroxymuconate + NADH + H+ (R04418, EC 1.2.1.60). Catalysed by 5-carboxymethyl-2-hydroxymuconic-semialdehyde dehydrogenase: hpaE (PSH97_16040).
Step 3: 5-Carboxymethyl-2-hydroxymuconate <=> 5-Carboxy-2-oxohept-3-enedioate (R04379, EC 5.3.3.10). Catalysed by 5-carboxymethyl-2-hydroxymuconate isomerase: PSH97_06645, PSH97_16050.
Step 4: 5-Carboxy-2-oxohept-3-enedioate <=> 2-Hydroxyhepta-2,4-dienedioate. 5-Carboxy-2-oxohept-3-enedioate <=> 2-Hydroxyhepta-2,4-dienedioate + CO2 (R04380, EC 4.1.1.68). Catalysed by 5-oxopent-3-ene-1,2,5-tricarboxylate decarboxylase / 2-hydroxyhepta-2,4-diene-1,7-dioate isomerase: PSH97_16030, PSH97_16035.
Step 5: 2-Hydroxyhepta-2,4-dienedioate <=> 2-Oxohept-3-enedioate. 2-Oxohept-3-enedioate <=> 2-Hydroxyhepta-2,4-dienedioate (R04134, EC 5.3.3.-). Catalysed by 5-oxopent-3-ene-1,2,5-tricarboxylate decarboxylase / 2-hydroxyhepta-2,4-diene-1,7-dioate isomerase: PSH97_16030, PSH97_16035.

[Reaction sequence 7]
Step 1: beta-D-Glucose 6-phosphate <=> D-Glucono-1,5-lactone 6-phosphate. Reaction R02736 (zwf), as in step 1 of reaction sequence 1.
Step 2: D-Glucono-1,5-lactone 6-phosphate <=> 6-Phospho-D-gluconate. Reaction R02035 (pgl, PSH97_12865), as in step 2 of reaction sequence 1.
Step 3: 6-Phospho-D-gluconate <=> 2-Dehydro-3-deoxy-6-phospho-D-gluconate. 6-Phospho-D-gluconate <=> 2-Dehydro-3-deoxy-6-phospho-D-gluconate + H2O (R02036, EC 4.2.1.12). Catalysed by phosphogluconate dehydratase: edd (PSH97_21330).
Step 4: 2-Dehydro-3-deoxy-6-phospho-D-gluconate <=> D-Glyceraldehyde 3-phosphate + Pyruvate (R05605, EC 4.1.2.14). Catalysed by 2-dehydro-3-deoxyphosphogluconate aldolase / (4S)-4-hydroxy-2-oxoglutarate aldolase: PSH97_21260.

[Reaction sequence 8]
Step 1: Sulfate <=> Adenylyl sulfate. ATP + Sulfate <=> Diphosphate + Adenylyl sulfate (R00529, EC 2.7.7.4). Catalysed by bifunctional enzyme CysN/CysC: cysN (PSH97_04285); sulfate adenylyltransferase subunit 2: cysD (PSH97_04280).
Step 2: Adenylyl sulfate <=> 3'-Phosphoadenylyl sulfate. ATP + Adenylyl sulfate <=> ADP + 3'-Phosphoadenylyl sulfate (R00509, EC 2.7.1.25). Catalysed by adenylylsulfate kinase: cysC (PSH97_00770), cysC (PSH97_20105); bifunctional enzyme CysN/CysC: cysN.
Step 3: 3'-Phosphoadenylyl sulfate <=> Sulfite. Thioredoxin + 3'-Phosphoadenylyl sulfate <=> Thioredoxin disulfide + Sulfite + Adenosine 3',5'-bisphosphate (R02021, EC 1.8.4.8). Catalysed by phosphoadenosine phosphosulfate reductase: PSH97_09115.
Step 4: Sulfite <=> Hydrogen sulfide. Hydrogen sulfide + 3 NADP+ + 3 H2O <=> Sulfite + 3 NADPH + 3 H+ (R00858, EC 1.8.1.2). Catalysed by sulfite reductase (NADPH) flavoprotein alpha-component: PSH97_03800, PSH97_10475; sulfite reductase (NADPH) hemoprotein beta-component: PSH97_13130, PSH97_16405.

[Reaction sequence 9]
Step 1: Catechol <=> cis,cis-Muconate. Catechol + Oxygen <=> cis,cis-Muconate (R00817, EC 1.13.11.1). Catalysed by catechol 1,2-dioxygenase: catA (PSH97_17090).
Step 2: cis,cis-Muconate <=> (S)-5-Oxo-2,5-dihydrofuran-2-acetate (R06989, EC 5.5.1.1). Catalysed by muconate cycloisomerase: PSH97_17100.
Step 3: (S)-5-Oxo-2,5-dihydrofuran-2-acetate <=> 2-Oxo-2,3-dihydrofuran-5-acetate (R06990, EC 5.3.3.4). Catalysed by muconolactone D-isomerase: catC (PSH97_17095).
Step 4: 2-Oxo-2,3-dihydrofuran-5-acetate <=> 3-Oxoadipate. 2-Oxo-2,3-dihydrofuran-5-acetate + H2O <=> 3-Oxoadipate (R02991, EC 3.1.1.24). Catalysed by 3-oxoadipate enol-lactonase: pcaD (PSH97_06145).

[Reaction sequence 10]
Step 1: Nitrate <=> Nitrite. Reaction R00798 (PSH97_16770, narH, narI), as in step 1 of reaction sequence 5.
Step 2: Nitrite <=> Ammonia. Ammonia + 3 NAD+ + 2 H2O <=> Nitrite + 3 NADH + 3 H+ (R00787, EC 1.7.1.15, 1.7.1.4). Catalysed by nitrite reductase (NADH) large subunit: nirB (PSH97_15120); nitrite reductase (NADH) small subunit: nirD (PSH97_15115); nitrite reductase [NAD(P)H] small subunit: nirD (PSH97_09230); nitrite reductase [NAD(P)H] large subunit: nirB (PSH97_09235). Alternatively: Ammonia + 3 NADP+ + 2 H2O <=> Nitrite + 3 NADPH + 3 H+ (R00789, EC 1.7.1.4). Catalysed by nitrite reductase [NAD(P)H] small subunit: nirD; nitrite reductase [NAD(P)H] large subunit: nirB.

[Reaction sequence 11 (genes listed for only part of it)]
Step 1: CO2 + D-Ribulose 1,5-bisphosphate <=> 3-Phospho-D-glycerate. Reaction R00024.
Step 2: 3-Phospho-D-glycerate <=> 3-Phospho-D-glyceroyl phosphate. ATP + 3-Phospho-D-glycerate <=> ADP + 3-Phospho-D-glyceroyl phosphate (R01512, EC 2.7.2.3). Catalysed by phosphoglycerate kinase: PSH97_26055.
Step 3: 3-Phospho-D-glyceroyl phosphate <=> D-Glyceraldehyde 3-phosphate. D-Glyceraldehyde 3-phosphate + Orthophosphate + NAD+ <=> 3-Phospho-D-glyceroyl phosphate + NADH + H+ (R01061, EC 1.2.1.12). Catalysed by glyceraldehyde 3-phosphate dehydrogenase (phosphorylating): PSH97_09615, gap (PSH97_21335).
Step 4: D-Glyceraldehyde 3-phosphate <=> Glycerone phosphate (R01015, EC 5.3.1.1). Catalysed by triosephosphate isomerase (TIM): tpiA (PSH97_03670).
Step 5: D-Glyceraldehyde 3-phosphate + Glycerone phosphate <=> D-Fructose 1,6-bisphosphate. D-Fructose 1,6-bisphosphate <=> Glycerone phosphate + D-Glyceraldehyde 3-phosphate (R01068, EC 4.1.2.13). Catalysed by fructose-bisphosphate aldolase, class II: fba (PSH97_26040).
Step 6: D-Fructose 1,6-bisphosphate <=> D-Fructose 6-phosphate. D-Fructose 1,6-bisphosphate + H2O <=> D-Fructose 6-phosphate + Orthophosphate (R00762, EC 3.1.3.11). Catalysed by fructose-1,6-bisphosphatase I: PSH97_01640.
Step 7: D-Fructose 6-phosphate + D-Glyceraldehyde 3-phosphate <=> D-Erythrose 4-phosphate + D-Xylulose 5-phosphate. Reaction R01067 (tkt), as in step 8 of reaction sequence 1.
Step 8: D-Erythrose 4-phosphate + Glycerone phosphate <=> Sedoheptulose 1,7-bisphosphate. Sedoheptulose 1,7-bisphosphate <=> Glycerone phosphate + D-Erythrose 4-phosphate (R01829, EC 4.1.2.13). Catalysed by fructose-bisphosphate aldolase, class II: fba.
Step 9: From the product of step 7: D-Erythrose 4-phosphate + D-Fructose 6-phosphate <=> Sedoheptulose 7-phosphate + D-Glyceraldehyde 3-phosphate. Reaction R08575 (tal), as in step 7 of reaction sequence 1.
Step 10: From the product of step 8: Sedoheptulose 1,7-bisphosphate <=> Sedoheptulose 7-phosphate. Reaction R01845.
Step 11: Sedoheptulose 7-phosphate + D-Glyceraldehyde 3-phosphate <=> D-Ribose 5-phosphate + D-Xylulose 5-phosphate. Reaction R01641 (tkt), as in step 6 of reaction sequence 1.
Step 12: D-Ribose 5-phosphate <=> D-Ribulose 5-phosphate. Reaction R01056 (rpiA), as in step 5 of reaction sequence 1.
Step 13: From the product of step 11: D-Xylulose 5-phosphate <=> D-Ribulose 5-phosphate. Reaction R01529 (rpe), as in step 4 of reaction sequence 1.
Step 14: D-Ribulose 5-phosphate <=> D-Ribulose 1,5-bisphosphate. Reaction R01523.

[Reaction sequence 12 (genes listed for only part of it)]
Step 1: Acetyl-CoA <=> Pyruvate. Reaction R01196 or R10866.
Step 2: Pyruvate <=> Phosphoenolpyruvate. ATP + Pyruvate + H2O <=> AMP + Phosphoenolpyruvate + Orthophosphate (R00199, EC 2.7.9.2). Catalysed by pyruvate, water dikinase: ppsA (PSH97_09180).
Step 3: Phosphoenolpyruvate <=> Oxaloacetate. Orthophosphate + Oxaloacetate <=> H2O + Phosphoenolpyruvate + CO2 (R00345, EC 4.1.1.31). Catalysed by phosphoenolpyruvate carboxylase: ppc (PSH97_05150).
Alternative to steps 2-3: Pyruvate <=> Oxaloacetate. ATP + Pyruvate + HCO3- <=> ADP + Orthophosphate + Oxaloacetate (R00344, EC 6.4.1.1). Catalysed by pyruvate carboxylase subunit A: PSH97_28040; pyruvate carboxylase subunit B: oadA (PSH97_28035).
Step 4: Oxaloacetate <=> (S)-Malate. Reaction R00342.
Step 5: (S)-Malate <=> Fumarate. Reaction R01082 (PSH97_21870, PSH97_04125, PSH97_20305), as in step 7 of reaction sequence 4.
Step 6: Fumarate <=> Succinate. Reaction R02164 (sdhA, PSH97_08310, sdhC, sdhD), as in step 6 of reaction sequence 4.
Step 7: Succinate <=> Succinyl-CoA. ATP + Succinate + CoA <=> ADP + Orthophosphate + Succinyl-CoA (R00405, EC 6.2.1.5). Catalysed by succinyl-CoA synthetase alpha subunit: sucD (PSH97_08335); succinyl-CoA synthetase beta subunit: sucC (PSH97_08330).
Step 8: Succinyl-CoA <=> 2-Oxoglutarate. Reaction R01197.
Step 9: 2-Oxoglutarate <=> Isocitrate. Isocitrate + NADP+ <=> 2-Oxoglutarate + CO2 + NADPH + H+ (R00267, EC 1.1.1.42). Catalysed by isocitrate dehydrogenase: icd (PSH97_18340), PSH97_18345.
Step 10: Isocitrate <=> cis-Aconitate. Isocitrate <=> cis-Aconitate + H2O (R01900, EC 4.2.1.3). Catalysed by aconitate hydratase 2 / 2-methylisocitrate dehydratase: acnB; aconitate hydratase A / 2-methylisocitrate dehydratase: acnA.
Step 11: cis-Aconitate <=> Citrate. Citrate <=> cis-Aconitate + H2O (R01325, EC 4.2.1.3). Catalysed by aconitate hydratase 2 / 2-methylisocitrate dehydratase: acnB; aconitate hydratase A / 2-methylisocitrate dehydratase: acnA.
Step 12: Citrate <=> (3S)-Citryl-CoA. Reaction R01322.
Step 13: (3S)-Citryl-CoA <=> Oxaloacetate + Acetyl-CoA. Reaction R00354.

[Reaction sequence 13 (genes listed for only part of it)]
Step 1: L-Lysine <=> D-Lysine (R00460, EC 5.1.1.10). Catalysed by amino-acid racemase: PSH97_13005.
Step 2: D-Lysine <=> 6-Amino-2-oxohexanoate. Reaction R13034.
Step 3: 6-Amino-2-oxohexanoate => Delta1-Piperideine-2-carboxylate. 6-Amino-2-oxohexanoate <=> Delta1-Piperideine-2-carboxylate + H2O (R04175). Non-enzymatic.
Step 4: Delta1-Piperideine-2-carboxylate <=> L-Pipecolate. L-Pipecolate + NADP+ <=> Delta1-Piperideine-2-carboxylate + NADPH + H+ (R02203, EC 1.5.1.21). Catalysed by delta1-piperideine-2-carboxylate reductase: PSH97_10575, PSH97_13415.
Step 5: L-Pipecolate <=> (S)-2,3,4,5-Tetrahydropyridine-2-carboxylate. (S)-2,3,4,5-Tetrahydropyridine-2-carboxylate <=> L-Pipecolate (R08414). Catalysed by L-pipecolate oxidase: PSH97_02620.
Step 6: (S)-2,3,4,5-Tetrahydropyridine-2-carboxylate => L-2-Aminoadipate 6-semialdehyde. Reaction R02317.
Step 7: L-2-Aminoadipate 6-semialdehyde <=> L-2-Aminoadipate. Reaction R13037.
Step 8: L-2-Aminoadipate <=> 2-Oxoadipate. L-2-Aminoadipate + 2-Oxoglutarate <=> 2-Oxoadipate + L-Glutamate (R01939, EC 2.6.1.39). Catalysed by 2-aminoadipate transaminase: PSH97_04335.
Step 9: 2-Oxoadipate <=> (R)-2-Hydroxyglutarate. 2-Oxoadipate + Oxygen <=> (R)-2-Hydroxyglutarate + CO2 (R13011, EC 1.13.11.93). Catalysed by 2-oxoadipate dioxygenase/decarboxylase: PSH97_11135.
Step 10: (R)-2-Hydroxyglutarate <=> 2-Oxoglutarate (R13036, EC 1.1.-.-). Catalysed by (R)-2-hydroxyglutarate dehydrogenase: PSH97_10570.
Step 11: 2-Oxoglutarate <=> Succinate. Reaction R12216.

[Reaction sequence 14 (genes listed for only part of it)]
Step 1: Glycine <=> L-Serine. 5,10-Methylenetetrahydrofolate + Glycine + H2O <=> Tetrahydrofolate + L-Serine (R00945, EC 2.1.2.1). Catalysed by glycine hydroxymethyltransferase: PSH97_10380, PSH97_24110, PSH97_25795, PSH97_27260.
Step 2: L-Serine <=> Hydroxypyruvate. Reaction R00588.
Step 3: Hydroxypyruvate <=> D-Glycerate. D-Glycerate + NAD+ <=> Hydroxypyruvate + NADH + H+ (R01388, EC 1.1.1.29, 1.1.1.81). Catalysed by glycerate dehydrogenase: PSH97_23235; glyoxylate/hydroxypyruvate/2-ketogluconate reductase: PSH97_04530; glyoxylate/hydroxypyruvate reductase: PSH97_15555.
Step 4: D-Glycerate <=> 2-Phospho-D-glycerate. D-Glycerate + ATP <=> 2-Phospho-D-glycerate + ADP (R08572, EC 2.7.1.165). Catalysed by glycerate 2-kinase: PSH97_14625; glycerate 2-kinase: PSH97_08215.
Step 5: 2-Phospho-D-glycerate <=> Phosphoenolpyruvate. 2-Phospho-D-glycerate <=> Phosphoenolpyruvate + H2O (R00658, EC 4.2.1.11). Catalysed by enolase 1/2/3: eno (PSH97_05400).
Step 6: Phosphoenolpyruvate <=> Oxaloacetate. Reaction R00345 (ppc), as in step 3 of reaction sequence 12.
Step 7: Oxaloacetate <=> (S)-Malate. Reaction R00342.
Step 8: (S)-Malate <=> L-Malyl-CoA. Reaction R01256.
Step 9: L-Malyl-CoA <=> Glyoxylate. Reaction R00473.
Step 10: Glyoxylate <=> Glycine. Reaction R00588.

[Reaction sequence 15]
Step 1: L-Aspartate <=> 4-Phospho-L-aspartate. ATP + L-Aspartate <=> ADP + 4-Phospho-L-aspartate (R00480, EC 2.7.2.4). Catalysed by aspartate kinase: PSH97_07190.
Step 2: 4-Phospho-L-aspartate <=> L-Aspartate 4-semialdehyde. L-Aspartate 4-semialdehyde + Orthophosphate + NADP+ <=> 4-Phospho-L-aspartate + NADPH + H+ (R02291, EC 1.2.1.11). Catalysed by aspartate-semialdehyde dehydrogenase: asd (PSH97_09960).
Step 3: L-Aspartate 4-semialdehyde <=> L-2,4-Diaminobutanoate. L-Glutamate + L-Aspartate 4-semialdehyde <=> 2-Oxoglutarate + L-2,4-Diaminobutanoate (R06977, EC 2.6.1.76). Catalysed by diaminobutyrate-2-oxoglutarate transaminase: PSH97_19540.

This pathway is Microbial metabolism in diverse environments - Pseudomonas cucumis.
KEGG pathway pcuc01120
Class: Pathway map
